SRR9220536.asm1 (Gibbons-Lab/2021_microbiome_course_data): Glycolysis / Gluconeogenesis
Organism: an organism or community that the file does not name
32 reactions and 61 genes.
The model file names no subsystems; reactions are grouped by the subsystem or pathway that their identifiers have in BiGG, VMH, KEGG or MetaCyc, so a group may be only a fragment of its pathway.

1. 6-phospho-beta-glucosidase, EC 3.2.1.86
   H2O + Salicin 6-phosphate ⇌ 2-(Hydroxymethyl)phenol + D-Glucose 6-phosphate  (cytosol)
   Genes: k141_137_84
   MetaNetX MNXR95104

2. Glucose-6-phosphate phosphatase, EC 3.1.3.58, 3.1.3.9
   D-Glucose 6-phosphate + H2O → D-Glucose + Phosphate  (cytosol)
   Genes: k141_169_182 or k141_177_23 or k141_208_21
   Rhea 16689, 16690; KEGG R00303; MetaNetX MNXR99912

3. GalMr_2
   Alpha D-glucose ⇌ D-Glucose  (cytosol)

4. Hexokinase (D-glucose:ATP), EC 2.7.1.1, 2.7.1.2
   ATP + D-Glucose → ADP + D-Glucose 6-phosphate + H+  (cytosol)
   Genes: k141_155_199 or k141_169_101 or k141_80_24
   Rhea 17825, 17826; KEGG R00299; MetaNetX MNXR100612

5. Glucose-6-phosphate isomerase, EC 5.3.1.9
   D-Glucose 6-phosphate ⇌ D-Fructose 6-phosphate  (cytosol)
   Genes: k141_105_48 or k141_115_21
   MetaNetX MNXR102535

6. Fructose 6-phosphate aldolase, EC 4.1.2
   D-Fructose 6-phosphate ⇌ Dihydroxyacetone + Glyceraldehyde 3-phosphate  (cytosol)
   Genes: k141_172_117 or k141_208_24
   Rhea 28002, 28003; MetaNetX MNXR99075

7. Fructose-bisphosphate aldolase, EC 4.1.2.13
   D-Fructose 1,6-bisphosphate ⇌ Dihydroxyacetone phosphate + Glyceraldehyde 3-phosphate  (cytosol)
   Genes: k141_137_58 or k141_155_124 or k141_65_161 or k141_70_27 or k141_70_28
   Rhea 14729, 14730; KEGG R01068; MetaNetX MNXR99459

8. Triose-phosphate isomerase, EC 5.3.1.1
   Dihydroxyacetone phosphate ⇌ Glyceraldehyde 3-phosphate  (cytosol)
   Genes: k141_137_57 or k141_172_86
   Rhea 18585, 18586; KEGG R01015; MetaNetX MNXR104918

9. Glyceraldehyde-3-phosphate dehydrogenase, EC 1.2.1.12, 1.2.1.59
   Glyceraldehyde 3-phosphate + NAD+ + Phosphate ⇌ 3-Phospho-D-glyceroyl phosphate + H+ + NADH  (cytosol)
   Genes: k141_137_56 or k141_34_108 or k141_65_167
   Rhea 10300, 10301; KEGG R01061; MetaNetX MNXR100040

10. Glyceraldehyde-3-phosphate dehydrogenase (NAD(P)+) (phosphorylating), EC 1.2.1.13, 1.2.1.59
   3-Phospho-D-glyceroyl phosphate + H+ + NADPH → Glyceraldehyde 3-phosphate + NADP+ + Phosphate  (cytosol)
   Genes: k141_137_56 or k141_34_108
   Rhea 10296, 10297; KEGG R01063; MetaNetX MNXR100041

11. GD3P2
   Glyceraldehyde 3-phosphate + H2O + NADP+ → 3-Phospho-D-glycerate + 2 H+ + NADPH  (cytosol)
   Genes: k141_169_54

12. Phosphoglycerate kinase, EC 2.7.2.3
   3-Phospho-D-glycerate + ATP ⇌ 3-Phospho-D-glyceroyl phosphate + ADP  (cytosol)
   Genes: k141_137_57
   Rhea 14801, 14802; KEGG R01512; MetaNetX MNXR102538

13. Phosphoglycerate mutase, EC 5.4.2.1, 5.4.2.11, 5.4.2.12
   D-Glycerate 2-phosphate ⇌ 3-Phospho-D-glycerate  (cytosol)
   Genes: k141_105_161 or k141_120_42 or k141_41_51
   Rhea 15901, 15902; KEGG R01518; MetaNetX MNXR102547

14. Glucose 6 phosphate isomerase, EC 5.3.1.9
   Beta D glucose 6 phosphate ⇌ D-Fructose 6-phosphate  (cytosol)
   Genes: k141_115_21
   KEGG R03321; MetaNetX MNXR99910

15. Phosphofructokinase, EC 2.7.1.11
   ATP + D-Fructose 6-phosphate → ADP + D-Fructose 1,6-bisphosphate + H+  (cytosol)
   Genes: k141_172_83 or k141_65_112 or (k141_172_83 and k141_65_112)
   Rhea 16109, 16110; MetaNetX MNXR102507

16. Fructose-bisphosphatase, EC 3.1.3.11
   D-Fructose 1,6-bisphosphate + H2O → D-Fructose 6-phosphate + Phosphate  (cytosol)
   Genes: k141_111_33 or k141_137_48 or k141_172_92 or k141_38_41 or k141_38_54 or k141_3_85
   Rhea 11064, 11065; MetaNetX MNXR99465

17. Glucose-6-phosphateisomerase,glycosome
   Alpha-D-glucose 6 phosphate ⇌ D-Fructose 6-phosphate  (cytosol)
   Genes: k141_115_21

18. Alcohol dehydrogenase (ethanol, NADP), EC 1.1.1.1, 1.1.1.184, 1.1.1.2, 1.1.1.21, 1.1.1.71
   Ethanol + NADP+ ⇌ Acetaldehyde + H+ + NADPH  (cytosol)
   Genes: k141_155_7 or k141_192_160 or k141_33_16 or k141_3_97
   KEGG R00746; MetaNetX MNXR95726

19. Enolase, EC 4.2.1.11
   D-Glycerate 2-phosphate ⇌ H2O + Phosphoenolpyruvate  (cytosol)
   Genes: k141_137_217
   Rhea 10164, 10165; KEGG R00658; MetaNetX MNXR97932

20. Pyruvate kinase, EC 2.7.1.40
   ADP + H+ + Phosphoenolpyruvate → ATP + Pyruvate  (cytosol)
   Genes: k141_170_1 or k141_65_244 or k141_65_65
   Rhea 18157, 18158; KEGG R00200; MetaNetX MNXR103371

21. L-lactate dehydrogenase, EC 1.1.1.27
   L-Lactate + NAD+ ⇌ H+ + NADH + Pyruvate  (cytosol)
   Genes: k141_130_60 or k141_155_213
   Rhea 23444, 23445; KEGG R00703; MetaNetX MNXR101040

22. Pyruvate dehydrogenase, EC 1.2.1.51, 1.2.4.1, 1.8.1.4, 2.3.1.12
   CoA + NAD+ + Pyruvate → Acetyl-CoA + CO2 + NADH  (cytosol)
   Genes: k141_105_279 or (k141_105_277 and k141_176_126) or (k141_105_278 and k141_105_279) or (k141_105_278 and k141_192_184) or (k141_105_277 and k141_105_278 and k141_105_279) or (k141_105_277 and k141_176_126 and k141_192_184)
   Rhea 28042, 28043; KEGG R00209; MetaNetX MNXR102425

23. Pyruvate-ferredoxin oxidoreductase, EC 1.2.7.1, 1.2.7.11
   CoA + 2 Oxidized ferredoxin + Pyruvate → Acetyl-CoA + CO2 + 2 Reduced ferredoxin + H+  (cytosol)
   Genes: k141_34_87
   KEGG R01196; MetaNetX MNXR103066

24. Phosphoenolpyruvate synthase, EC 2.7.9.2
   ATP + H2O + Pyruvate → AMP + 2 H+ + Phosphoenolpyruvate + Phosphate  (cytosol)
   Genes: k141_65_92
   Rhea 11364, 11365; KEGG R00199; MetaNetX MNXR103140

25. Glucose-1-phosphatase, EC 3.1.3.10
   D-Glucose 1-phosphate + H2O → D-Glucose + Phosphate  (cytosol)
   Genes: k141_111_33 or k141_169_182 or k141_172_14
   Rhea 19933, 19934; KEGG R00304; MetaNetX MNXR99844

26. Glucose-1-phosphatase, EC 3.1.3.10
   D-Glucose 1-phosphate + H2O → D-Glucose + Phosphate  (periplasm)
   Genes: k141_178_74 or k141_192_111
   Rhea 19933, 19934; KEGG R00304; MetaNetX MNXR99844

27. Glycine-cleavage complex, EC 1.8.1.4
   Dihydrolipolprotein H2S2X + NAD+ → H+ + Lipoylprotein S2X + NADH  (cytosol)
   Genes: k141_105_279 or k141_192_184 or (k141_105_279 and k141_172_132) or (k141_105_279 and k141_137_82 and k141_137_83)
   KEGG R03815; MetaNetX MNXR100069

28. Glucose-1-phosphate adenylyltransferase, EC 2.7.7.27
   ATP + D-Glucose 1-phosphate + H+ → ADPglucose + Diphosphate  (cytosol)
   Genes: k141_47_1 or k141_52_121
   Rhea 12120, 12121; KEGG R00948; MetaNetX MNXR100243

29. Glucokinase/hexokinase (glc-A)
   ATP + Alpha D-glucose → ADP + Alpha-D-glucose 6 phosphate + H+  (cytosol)
   Genes: k141_80_24

30. Phosphoenolpyruvate carboxykinase (GTP), EC 4.1.1.32
   GTP + Oxaloacetate → CO2 + GDP + Phosphoenolpyruvate  (cytosol)
   Genes: k141_52_154
   Rhea 10388, 10389; KEGG R00431; MetaNetX MNXR102487

31. 1,4-alpha-glucan branching enzyme (glycogen -> bglycogen), EC 2.4.1.18
   Glycogen C6H10O5 → Branching glycogen  (cytosol)
   Genes: k141_52_119
   MetaNetX MNXR100155

32. Glycogen debranching enzyme (bglycogen -> glycogen), EC 2.4.1.18
   Branching glycogen → Glycogen C6H10O5  (cytosol)
   Genes: k141_52_120
   MetaNetX MNXR100155

Genes: k141_137_84, k141_155_7, k141_192_160, k141_33_16, k141_3_97, k141_137_217, k141_172_117, k141_208_24, k141_137_58, k141_155_124, k141_65_161, k141_70_27, k141_70_28, k141_111_33, k141_137_48, k141_172_92, k141_38_41, k141_38_54, k141_3_85, k141_169_182, k141_172_14, k141_178_74, k141_192_111, k141_115_21, k141_177_23, k141_208_21, k141_137_56, k141_34_108, k141_65_167, k141_105_279, k141_192_184, k141_172_132, k141_137_82, k141_137_83, k141_169_54, k141_52_119, k141_52_120, k141_47_1, k141_52_121, k141_80_24, k141_155_199, k141_169_101, k141_130_60, k141_155_213, k141_105_277, k141_176_126, k141_105_278, k141_52_154, k141_172_83, k141_65_112, k141_105_48, k141_137_57, k141_105_161, k141_120_42, k141_41_51, k141_34_87, k141_65_92, k141_170_1, k141_65_244, k141_65_65, k141_172_86